A KEGG organism pathway
Organism: Campylobacter jejuni RM1221 (Prokaryotes > Bacteria > Campylobacterota > Campylobacter)
Derived from the reference map by orthology, which does not show that the pathway is active here.

Genes:
  CJE0502: exonuclease, DNA polymerase III, epsilon subunit family [K02342; EC 2.7.7.7]
  dnaE (CJE0818): DNA polymerase III, alpha subunit [K02337; EC 2.7.7.7]
  dnaX (CJE1293): DNA polymerase III, gamma/tau subunits [K02343; EC 2.7.7.7]
  CJE0687: DNA polymerase III, delta prime subunit, homolog [K02341; EC 2.7.7.7]
  CJE0733: conserved hypothetical protein [K02340; EC 2.7.7.7]
  dnaN (CJE0002): DNA polymerase III, beta subunit [K02338; EC 2.7.7.7]
  dnaB (CJE0667): replicative DNA helicase [K02314; EC 5.6.2.3]
  dnaG (CJE1810): DNA primase [K02316; EC 2.7.7.101]
  ssb (CJE1214): single-strand binding protein [K03111]
  rnhA (CJE1808): RNase H [K03469; EC 3.1.26.4]
  rnhB (CJE0009): ribonuclease HII [K03470; EC 3.1.26.4]
  ligA (CJE0689): DNA ligase, NAD-dependent [K01972; EC 6.5.1.2]

Name of this pathway: DNA replication - Campylobacter jejuni RM1221
KEGG pathway cjr03030
Class: Genetic Information Processing > Replication and repair
